One subsystem of bsubtilis (hollowjellyfish0405/GEM-Analysis-gapseq-AlphaGEM-Zebrafish), a genome-scale metabolic model of an organism or community that the file does not name: 8 reactions and 4 genes.

1. sn-Glycerol-3-phosphate:NAD+ 2-oxidoreductase, EC 1.1.1.94
   H+ + NADH + Glycerone-phosphate → NAD + Glycerol-3-phosphate  (cytosol)
   Genes: sp_P46919_P46919
   KEGG R00842; MetaNetX MNXR99876

2. sn-Glycerol-3-phosphate:NADP+ 2-oxidoreductase, EC 1.1.1.94
   H+ + NADPH + Glycerone-phosphate → NADP + Glycerol-3-phosphate  (cytosol)
   Genes: sp_P46919_P46919
   KEGG R00844; MetaNetX MNXR99877

3. ATP:alpha-D-glucose-1-phosphate adenylyltransferase, EC 2.7.7.27
   ATP + Glucose-1-phosphate ⇌ PPi + ADPglucose  (cytosol)
   Genes: sp_P39122_P39122
   KEGG R00948; MetaNetX MNXR100243

4. alpha-D-Glucose 1-phosphate 1,6-phosphomutase, EC 5.4.2.2, 2.7.5.1
   Glucose-1-phosphate ⇌ D-glucose-6-phosphate  (cytosol)
   Genes: sp_P18159_P18159
   KEGG R08639; MetaNetX MNXR102548

5. D-Ribose 1,5-phosphomutase, EC 5.4.2.7, 2.7.5.6
   Ribose 1-phosphate ⇌ ribose-5-phosphate  (cytosol)
   Genes: sp_P18159_P18159 or sp_P46353_P46353
   MetaNetX MNXR106810

6. alpha-D-Hexose 1-phosphate 1,6-phosphomutase, EC 5.4.2.2, 2.7.5.1
   alpha-D-Hexose 1-phosphate ⇌ alpha-D-Hexose 6-phosphate  (cytosol)
   Genes: sp_P18159_P18159
   KEGG R03319; MetaNetX MNXR108091

7. alpha-D-glucose 1,6-phosphomutase, EC 5.4.2.2, 2.7.5.1
   Glucose-1-phosphate ⇌ beta-D-Glucose 6-phosphate  (cytosol)
   Genes: sp_P18159_P18159

8. D-Ribose 1,5-phosphomutase, EC 5.4.2.7, 2.7.5.6
   Ribose 1-phosphate ⇌ alpha-D-Ribose 5-phosphate  (cytosol)
   Genes: sp_P18159_P18159 or sp_P46353_P46353

Genes: sp_P46919_P46919, sp_P39122_P39122, sp_P18159_P18159, sp_P46353_P46353

Subsystem: glucosylglycerol biosynthesis